One subsystem of EL (cumbof/muODE), a genome-scale metabolic model of an organism or community that the file does not name: 7 reactions.

- Fumarate + Menaquinol 8 -> Succinate + Menaquinone 8 in the cytosol. fumarate reductase (EC 1.3.5.1), no gene assigned.
- Succinate + Ubiquinone-8 -> Fumarate + Ubiquinol-8 in the cytosol. fumarate reductase complex (i.e. FRD, involved in anaerobic respiration, repressed in aerobic respiration) (EC 1.3.5.1), no gene assigned.
- Fumarate + 2-Demethylmenaquinol 8 -> Succinate + 2-Demethylmenaquinone 8 in the cytosol. fumarate reductase (EC 1.3.5.1), no gene assigned.
- Succinate + Ubiquinone-6 -> Fumarate + Ubiquinol-6 in the cytosol. Succinic dehydrogenase (EC 1.3.5.1), no gene assigned.
- Fumarate + Menaquinol6 -> Succinate + Menaquinone6 in the cytosol. fumarate reductase (EC 1.3.5.1), no gene assigned.
- Fumarate [cytosol] + mql7 [extracellular space] <-> Succinate [cytosol] + Menaquinone 7 [extracellular space]. succinate dehydrogenase (menaquinol 7:0 proton) (EC 1.3.5.1), no gene assigned.
- Fumarate [cytosol] + methymenaquinol 7 [extracellular space] -> Succinate [cytosol] + methylmenaquinone 7 [extracellular space]. succinate dehydrogenase (methylmenaquinol 7: 0proton) (EC 1.3.5.1), no gene assigned.

Subsystem: aerobic respiration I (cytochrome c)